Styrene degradation - Lactococcus lactis AI06
KEGG pathway llj00643
Organism: Lactococcus lactis AI06 (Prokaryotes > Bacteria > Bacilli > Lactococcus)
The steps and any description are KEGG's general ones. This genome's genes are matched to them by orthology.
Class: Metabolism > Xenobiotics biodegradation and metabolism

Reactions
- Acrylamide => Acrylic acid. Acrylic acid + Ammonia <=> Acrylamide + H2O (R05551, EC 3.5.1.4). Catalysed by amidase: ybgE (LG36_0144).
- 3-Vinylcatechol => 2-Hydroxy-6-oxoocta-2,4,7-trienoate. 3-Vinylcatechol + Oxygen <=> 2-Hydroxy-6-oxoocta-2,4,7-trienoate (R05404, EC 1.13.11.2). Catalysed by catechol 2,3-dioxygenase: LG36_1441.
- 2-Phenylacetamide => Phenylacetic acid. 2-Phenylacetamide + H2O <=> Phenylacetic acid + Ammonia (R02540, EC 3.5.1.4). Catalysed by amidase: ybgE.
